One subsystem of AGORA2 Campylobacter coli H8, a genome-scale metabolic model of Campylobacter coli H8, version 2.01: 25 reactions and 18 genes.

- Aldophosphamide + H+ + NADH <-> Alcophosphamide + NAD+ in the cytosol. alcophosphamide:NAD+ oxidoreductase, encoded by CCO93_RS03660 or WP_002788731.1.
- H2O + NAD+ + o-Formylbenzoic acid <-> 2 H+ + NADH + Phthalate in the cytosol. 2-carboxybenzaldehyde dehydrogenase, encoded by WP_002804984.1 or CCO93_RS07820.
- 6-Oxohexanoate + H+ <-> Cyclohexan-1,2-dione + H2O in the cytosol. cyclohexane-1,2-dione acylhydrolase (decyclizing), encoded by FOC43_RS07425 [WP_002779903.1].
- cis-3-Chloro-2-propene-1-ol + NAD+ <-> cis-3-Chloroallyl aldehyde + H+ + NADH in the cytosol. cis-3-Chloro-2-propene-1-ol:NAD+ oxidoreductase, encoded by WP_002788731.1 or CCO93_RS03660.
- 5,6-Dihydro-5-fluorouracil + H2O <-> alpha-Fluoro-beta-ureidopropionic acid + H+ in the cytosol. 5,6-dihydro-5-fluorouracil amidohydrolase, encoded by CCO93_RS05490.
- 5-Deoxy-5-fluorocytidine + H2O + H+ <-> 5-Deoxy-5-fluorouridine + Ammonium in the cytosol. 5-deoxy-5-fluorocytidine aminohydrolase, encoded by CCO93_RS02455.
- formaldehyde + Mycothiol + NAD+ <-> H+ + NADH + S-Formylmycothiol in the cytosol. formaldehyde:NAD+ oxidoreductase (mycothiol-formylating), encoded by WP_002804984.1 or CCO93_RS07820.
- 5-Fluorouracil + H+ + 5-Phospho-alpha-D-ribose 1-diphosphate <-> 5-Fluorouridine monophosphate + Diphosphate in the cytosol. 5-fluorouridine monophosphate:diphosphate phospho-alpha-D-ribosyl-transferase, encoded by purF [WP_002777919.1] or CCO93_RS09255 or CCO93_RS01640.
- ATP + Guanidinoethyl methyl phosphate <-> ADP + H+ + N-Phosphoguanidinoethyl methyl phosphate in the cytosol. ATP:guanidinoethyyl-methyl-phosphate phosphotransferase, encoded by CCO93_RS04630.
- (1-Hydroxycyclohexan-1-yl)acetyl-CoA <-> Acetyl-CoA + Cyclohexanone + H+ in the cytosol. (1-Hydroxycyclohexan-1-yl)acetyl-CoA cyclohexanone-lyase, encoded by CCO93_RS09245.
- Chloral Hydrate + H+ + NADH -> Trichloroethanol + H2O + NAD+ in the cytosol. Trichloroethanol:NAD+ Oxidoreductase (EC 1.1.1.1), encoded by CCO93_RS03660 or WP_002788731.1.
- 2-Hydroxy-4-hydroxymethyl-benzaldehyde + H2O + NAD+ <-> 4-Hydroxymethylsalicylate + 2 H+ + NADH in the cytosol. 4-Hydroxymethylsalicylaldehyde: NAD+ Oxidoreductase, encoded by WP_002804984.1 or CCO93_RS07820.
- 1-Hydroxy-2-naphthaldehyde + H2O + NAD+ <-> 1-Hydroxy-2-naphthoate + 2 H+ + NADH in the cytosol. 1-Hydroxy-2-naphthaldehyde: NAD+ Oxidoreductase, encoded by CCO93_RS07820 or WP_002804984.1.
- 4-Hydroxy-5-phenyltetrahydro-1,3-oxazin-2-one + NAD+ <-> 5-Phenyl-1,3-oxazinane-2,4-dione + H+ + NADH in the cytosol. 4-hydroxy-5-phenyltetrahydro-1,3-oxazin-2-one:NAD+ oxidoreductase, encoded by WP_002788731.1 or CCO93_RS03660.
- ATP + Deoxy-5-methylcytidylate <-> 5-Methyldeoxycytidine diphosphate + ADP in the cytosol. ATP:5-methyldeoxycytidine-5-phosphate phosphotransferase, encoded by pyrH [WP_002776232.1].
- H2O + 2-Hydroxy-3-methylbenzaldehyde + NAD+ <-> 3-Methylsalicylate + 2 H+ + NADH in the cytosol. 3-Methylsalicylaldehyde: NAD+ Oxidoreductase, encoded by CCO93_RS07820 or WP_002804984.1.
- 1-Naphthaldehyde + H2O + NAD+ <-> alpha-Naphthoic acid + 2 H+ + NADH in the cytosol. 1-Naphthaldehyde: NAD+ Oxidoreductase, encoded by CCO93_RS07820 or WP_002804984.1.
- 2-Naphthaldehyde + H2O + NAD+ <-> beta-Naphthoic acid + 2 H+ + NADH in the cytosol. 2-Naphthaldehyde: NAD+ Oxidoreductase, encoded by CCO93_RS07820 or WP_002804984.1.
- H2O + Penicillin <-> H+ + Penicilloic acid in the cytosol. Penicillin hydrolase, encoded by CCO93_RS05490.
- H2O + Pentanamide <-> Valeric Acid + Ammonium in the cytosol. Pentanamide amidohydrolase, encoded by WP_002779515.1 or WP_002843293.1.
- H2O + Penicillin G -> Benzylpenicilloic acid + H+ in the cytosol. Penicillin G Hydrolase, encoded by CCO93_RS05490.
- 2-Phenyl-1,3-propanediol monocarbamate + NAD+ <-> 3-Carbamoyl-2-phenylpropionaldehyde + H+ + NADH in the cytosol. 2-phenyl-1,3-propanediol monocarbamate:NAD+ oxidoreductase, encoded by WP_002788731.1 or CCO93_RS03660.
- NAD+ + trans-3-Chloro-2-propene-1-ol <-> H+ + NADH + trans-3-Chloroallyl aldehyde in the cytosol. trans-3-Chloro-2-propene-1-ol:NAD+ oxidoreductase, encoded by WP_002788731.1 or CCO93_RS03660.
- 6-Thioinosine 5-monophosphate + H2O + NAD+ <-> 6-Thioxanthine 5-monophosphate + H+ + NADH in the cytosol. 6-thioinosine 5-monophosphate:NAD+ oxidoreductase, encoded by WP_002842648.1.
- ATP + Viomycin <-> ADP + H+ + O-Phosphoviomycin in the cytosol. ATP:viomycin O-phosphotransferase, encoded by CCO93_RS00895 or FOC43_RS06245 [WP_002778018.1].

Genes: CCO93_RS03660, WP_002788731.1, WP_002804984.1, CCO93_RS07820, FOC43_RS07425, CCO93_RS05490, CCO93_RS02455, purF, CCO93_RS09255, CCO93_RS01640, CCO93_RS04630, CCO93_RS09245, pyrH, WP_002779515.1, WP_002843293.1, WP_002842648.1, CCO93_RS00895, FOC43_RS06245

Subsystem: Xenobiotics metabolism